Pyruvate metabolism in Oscillibacter sp. CAG:241_62_21
Subsystem of 1897012.0 (lanl/friendlyNets), a genome-scale metabolic model of Oscillibacter sp. CAG:241_62_21. It holds 3 reactions and 3 genes.
The model file names no subsystems; reactions are grouped by the subsystem or pathway that their identifiers have in BiGG, VMH, KEGG or MetaCyc, so a group may be only a fragment of its pathway.

reaction | equation | compartment | EC | gene rule | PMID
oxaloacetate carboxy-lyase (pyruvate-forming) | Oxaloacetate + H+ -> CO2 + Pyruvate | cytosol | 1.1.1.38, 1.1.1.40, 4.1.1.112 | OLA51012.1 | -
(S)-Lactate:ferricytochrome-c 2-oxidoreductase | 2 Cytochrome c3+ + L-Lactate <-> 2 Cytochrome c2+ + Pyruvate + 2 H+ | cytosol | 1.1.2.3 | OLA48776.1 | -
ATP:pyruvate,phosphate phosphotransferase | ATP + Phosphate + Pyruvate -> PPi + AMP + Phosphoenolpyruvate + 2 H+ | cytosol | 2.7.9.1 | OLA51584.1 | -

Genes: OLA51012.1, OLA48776.1, OLA51584.1